# Arginine biosynthesis - Methanothermobacter sp. THM-2
KEGG pathway metj00220
Organism: Methanothermobacter sp. THM-2 (Prokaryotes > Archaea > Methanobacteriota > Methanothermobacter)
Derived from the reference map by orthology, which does not show that the pathway is active here.
Only part of this genome's gene assignments is listed here.
Class: Metabolism > Amino acid metabolism

[Ornithine biosynthesis, glutamate => ornithine (module M00028, complete in this genome)]
(1) L-Glutamate => N-Acetyl-L-glutamate. Acetyl-CoA + L-Glutamate <=> CoA + N-Acetyl-L-glutamate (R00259, EC 2.3.1.1). Catalysed by glutamate N-acetyltransferase / amino-acid N-acetyltransferase: argJ (FZP68_07875).
(2) N-Acetyl-L-glutamate => N-Acetyl-L-glutamate 5-phosphate. ATP + N-Acetyl-L-glutamate <=> ADP + N-Acetyl-L-glutamate 5-phosphate (R02649, EC 2.7.2.8). Catalysed by acetylglutamate kinase: argB (FZP68_07880).
(3) N-Acetyl-L-glutamate 5-phosphate => N-Acetyl-L-glutamate 5-semialdehyde. N-Acetyl-L-glutamate 5-semialdehyde + Orthophosphate + NADP+ <=> N-Acetyl-L-glutamate 5-phosphate + NADPH + H+ (R03443, EC 1.2.1.38). Catalysed by N-acetyl-gamma-glutamyl-phosphate reductase: FZP68_00400.
(4) N-Acetyl-L-glutamate 5-semialdehyde => N-Acetylornithine. N-Acetylornithine + 2-Oxoglutarate <=> N-Acetyl-L-glutamate 5-semialdehyde + L-Glutamate (R02283, EC 2.6.1.11). Catalysed by acetylornithine/N-succinyldiaminopimelate aminotransferase: FZP68_02335.
(5) N-Acetylornithine <=> L-Ornithine. N-Acetylornithine + L-Glutamate <=> L-Ornithine + N-Acetyl-L-glutamate (R02282, EC 2.3.1.35). Catalysed by glutamate N-acetyltransferase / amino-acid N-acetyltransferase: argJ.

[Arginine biosynthesis, ornithine => arginine (module M00844, complete in this genome)]
(1) Carbamoyl phosphate + L-Ornithine => L-Citrulline. Carbamoyl phosphate + L-Ornithine <=> Orthophosphate + L-Citrulline (R01398, EC 2.1.3.3). Catalysed by ornithine carbamoyltransferase: argF (FZP68_01795).
(2) L-Citrulline + L-Aspartate => N-(L-Arginino)succinate. ATP + L-Citrulline + L-Aspartate <=> AMP + Diphosphate + N-(L-Arginino)succinate (R01954, EC 6.3.4.5). Catalysed by argininosuccinate synthase: FZP68_02725.
(3) N-(L-Arginino)succinate => L-Arginine + Fumarate. N-(L-Arginino)succinate <=> Fumarate + L-Arginine (R01086, EC 4.3.2.1). Catalysed by argininosuccinate lyase: argH (FZP68_08290).

[Ornithine-ammonia cycle (module M00978, partly present)]
(1) Ammonia => L-Glutamine. ATP + L-Glutamate + Ammonia <=> ADP + Orthophosphate + L-Glutamine (R00253, EC 6.3.1.2). Catalysed by glutamine synthetase: glnA (FZP68_05490).
(2) L-Glutamine => Carbamoyl phosphate. 2 ATP + L-Glutamine + HCO3- + H2O <=> 2 ADP + Orthophosphate + L-Glutamate + Carbamoyl phosphate (R00575, EC 6.3.5.5). Catalysed by carbamoyl-phosphate synthase large subunit: carB (FZP68_04055); carbamoyl-phosphate synthase small subunit: carA (FZP68_04050).
(3) Carbamoyl phosphate => L-Citrulline. Reaction R01398 (argF), as in step 1 of module M00844.
(4) L-Citrulline => N-(L-Arginino)succinate. Reaction R01954 (FZP68_02725), as in step 2 of module M00844.
(5) N-(L-Arginino)succinate => L-Arginine. Reaction R01086 (argH), as in step 3 of module M00844.
(6) L-Arginine => CO2 + Ammonia. Reaction R13308.

[Further reactions]
  L-Glutamine => Ammonia. L-Glutamine + H2O <=> L-Glutamate + Ammonia (R00256, EC 3.5.1.2, 6.3.5.5). Catalysed by carbamoyl-phosphate synthase large subunit: carB; carbamoyl-phosphate synthase small subunit: carA; phosphoribosylformylglycinamidine synthase subunit PurQ / glutaminase: purQ (FZP68_07800).
  2-Oxoglutarate => L-Glutamate. L-Aspartate + 2-Oxoglutarate <=> Oxaloacetate + L-Glutamate (R00355, EC 2.6.1.1). Catalysed by aspartate aminotransferase: FZP68_06055.

[Modules complete in this genome]
  Ornithine biosynthesis, glutamate => ornithine (M00028)
  Arginine biosynthesis, ornithine => arginine (M00844)
